Methane metabolism in Agathobacter ruminis
Subsystem of 1712665.0 (lanl/friendlyNets), a genome-scale metabolic model of Agathobacter ruminis. It holds 5 reactions and 5 genes.
The model file names no subsystems; reactions are grouped by the subsystem or pathway that their identifiers have in BiGG, VMH, KEGG or MetaCyc, so a group may be only a fragment of its pathway.

- Methanol + NAD -> NADH + Formaldehyde + H+ in the cytosol. methanol:NAD+ oxidoreductase (EC 1.1.1.244), no gene assigned.
- Formaldehyde + GSH <-> S-(Hydroxymethyl)glutathione in the cytosol. S-(hydroxymethyl)glutathione synthase (EC 4.4.1.22), no gene assigned.
- D-fructose-6-phosphate + ATP -> D-fructose-1,6-bisphosphate + ADP + H+ in the cytosol. ATP:D-fructose-6-phosphate 1-phosphotransferase (EC 2.7.1.11), encoded by WP_031543900.1 or WP_031545036.1 or WP_031543061.1.
- H2O + D-fructose-1,6-bisphosphate -> Phosphate + D-fructose-6-phosphate in the cytosol. D-Fructose-1,6-bisphosphate 1-phosphohydrolase (EC 3.1.3.11), encoded by WP_099386632.1.
- D-fructose-1,6-bisphosphate <-> Glycerone-phosphate + Glyceraldehyde3-phosphate in the cytosol. D-fructose-1,6-bisphosphate D-glyceraldehyde-3-phosphate-lyase (glycerone-phosphate-forming) (EC 4.1.2.13), encoded by WP_031544870.1.

Genes: WP_031543900.1, WP_031545036.1, WP_031543061.1, WP_099386632.1, WP_031544870.1